One subsystem of GCF_001457615_Pseud (hariszaf/metabolic_toy_model), a genome-scale metabolic model of an organism or community that the file does not name: 144 reactions and 16 genes.
The model file names no subsystems; reactions are grouped by the subsystem or pathway that their identifiers have in BiGG, VMH, KEGG or MetaCyc, so a group may be only a fragment of its pathway.

1. 3R 3 Hydroxypentanoyl CoA reductase
   3-Hydroxypentoyl-CoA + NADP+ → 3 Oxopentanoyl CoA + H+ + NADPH  (cytosol)
   Genes: NZ_LN831024_1_1952

2. 3 Oxopentanoyl CoA thiolase
   3 Oxopentanoyl CoA + CoA → Acetyl-CoA + Propanoyl-CoA  (cytosol)
   Genes: NZ_LN831024_1_1953

3. Fatty acid synthase  n C80   lumped reaction, EC 2.3.1.85
   Acetyl-CoA + 8 H+ + 3 Malonyl CoA + 6 NADPH → 3 CO2 + 4 CoA + 2 H2O + 6 NADP+ + Octanoate (n-C8:0)  (cytosol)
   Genes: NZ_LN831024_1_5427 and NZ_LN831024_1_988

4. Fatty acid synthase  n C100, EC 2.3.1.85
   3 H+ + Malonyl CoA + 2 NADPH + Octanoate (n-C8:0) → CO2 + CoA + Decanoate (n-C10:0) + H2O + 2 NADP+  (cytosol)
   Genes: NZ_LN831024_1_5427 and NZ_LN831024_1_988

5. Fatty acid synthase  n C120, EC 2.3.1.85
   Decanoate (n-C10:0) + 3 H+ + Malonyl CoA + 2 NADPH → CO2 + CoA + Dodecanoate (n-C12:0) + H2O + 2 NADP+  (cytosol)
   Genes: NZ_LN831024_1_5427 and NZ_LN831024_1_988

6. Fatty acid synthase  n C140, EC 2.3.1.85
   Dodecanoate (n-C12:0) + 3 H+ + Malonyl CoA + 2 NADPH → CO2 + CoA + H2O + 2 NADP+ + Tetradecanoate (n-C14:0)  (cytosol)
   Genes: NZ_LN831024_1_5427 and NZ_LN831024_1_988

7. Fatty acid oxidation (tetradecanoate)
   ATP + 7 CoA + 6 FAD + 6 H2O + 6 NAD+ + Tetradecanoate (n-C14:0) → 7 Acetyl-CoA + AMP + 6 FADH2 + 6 H+ + 6 NADH + Diphosphate  (cytosol)
   Genes: NZ_LN831024_1_3320

8. Fatty acid synthase  n C160, EC 2.3.1.85
   3 H+ + Malonyl CoA + 2 NADPH + Tetradecanoate (n-C14:0) → CO2 + CoA + H2O + Hexadecanoate (n-C16:0) + 2 NADP+  (cytosol)
   Genes: NZ_LN831024_1_5427 and NZ_LN831024_1_988

9. Fatty acid oxidation (n-C16:0)
   ATP + 8 CoA + 7 FAD + 7 H2O + Hexadecanoate (n-C16:0) + 7 NAD+ → 8 Acetyl-CoA + AMP + 7 FADH2 + 7 H+ + 7 NADH + Diphosphate  (cytosol)
   Genes: NZ_LN831024_1_3320

10. Fatty acid synthase  n C180, EC 2.3.1.85
   3 H+ + Hexadecanoate (n-C16:0) + Malonyl CoA + 2 NADPH → CO2 + CoA + H2O + 2 NADP+ + Octadecanoate (n-C18:0)  (cytosol)
   Genes: NZ_LN831024_1_5427 and NZ_LN831024_1_988

11. Fatty acid oxidation (octadecanoate)
   ATP + 9 CoA + 8 FAD + 8 H2O + 8 NAD+ + Octadecanoate (n-C18:0) → 9 Acetyl-CoA + AMP + 8 FADH2 + 8 H+ + 8 NADH + Diphosphate  (cytosol)
   Genes: NZ_LN831024_1_3320

12. Fatty acid synthase  n C181
   4 H+ + Hexadecanoate (n-C16:0) + Malonyl CoA + 3 NADPH + O2 → CO2 + CoA + 3 H2O + 3 NADP+ + Octadecenoate (n-C18:1)  (cytosol)
   Genes: NZ_LN831024_1_5427 and NZ_LN831024_1_988

13. FAO10
   ATP + 9 CoA + 7 FAD + 8 H2O + 8 NAD+ + Octadecenoate (n-C18:1) → 9 Acetyl-CoA + AMP + 7 FADH2 + 8 H+ + 8 NADH + Diphosphate  (cytosol)
   Genes: NZ_LN831024_1_3320

14. Fatty acid synthase  n C161
   4 H+ + Malonyl CoA + 3 NADPH + O2 + Tetradecanoate (n-C14:0) → CO2 + CoA + 3 H2O + Hexadecenoate (n-C16:1) + 3 NADP+  (cytosol)
   Genes: NZ_LN831024_1_5427 and NZ_LN831024_1_988

15. FAO11
   ATP + 8 CoA + 6 FAD + 7 H2O + Hexadecenoate (n-C16:1) + 7 NAD+ → 8 Acetyl-CoA + AMP + 6 FADH2 + 7 H+ + 7 NADH + Diphosphate  (cytosol)
   Genes: NZ_LN831024_1_3320

16. Long-Chain-Fatty-Acid Coenzyme A Ligase
   ATP + CoA + Dodecanoate (n-C12:0) → AMP + Dodecanoyl-CoA (n-C12:0CoA) + Diphosphate  (cytosol)
   Genes: NZ_LN831024_1_1667 or NZ_LN831024_1_1668

17. Palmitoyl CoA desaturase  n C160CoA   n C161CoA, EC 1.14.19.1
   H+ + NADPH + O2 + Palmitoyl-CoA (n-C16:0CoA) → 2 H2O + Hexadecenoyl-CoA (n-C16:1CoA) + NADP+  (cytosol)
   Genes: NZ_LN831024_1_5132

18. Acyl CoA dehydrogenase  cis hexadec 9 enoyl CoA
   FAD + Hexadecenoyl-CoA (n-C16:1CoA) ⇌ FADH2 + (E)-hexadec-2-enoyl-CoA  (cytosol)
   Genes: NZ_LN831024_1_2165

19. 3 hydroxyacyl CoA dehydratase  3 hydroxy  9Z  hexadecenyl CoA
   S 3 hydroxy 9Z hexadecenyl CoA ⇌ H2O + (E)-hexadec-2-enoyl-CoA  (cytosol)
   Genes: NZ_LN831024_1_1952 or NZ_LN831024_1_2220

20. Stearoyl CoA desaturase  n C180CoA   n C181CoA, EC 1.14.19.1
   H+ + NADPH + O2 + Stearoyl-CoA (n-C18:0CoA) → 2 H2O + NADP+ + Octadecenoyl-CoA (n-C18:1CoA)  (cytosol)
   Genes: NZ_LN831024_1_5132

21. Acyl CoA dehydrogenase  acyl CoA dehydrogenase  oleicyl CoA   C181d9
   FAD + Octadecenoyl-CoA (n-C18:1CoA) ⇌ FADH2 + Trans cis octadeca 2 9 dienoyl CoA  (cytosol)
   Genes: NZ_LN831024_1_2165

22. 3 hydroxyacyl CoA dehydratase  3 hydroxy  9Z  octadecenyl CoA
   S 3 hydroxy 9Z octadecenyl CoA ⇌ H2O + Trans cis octadeca 2 9 dienoyl CoA  (cytosol)
   Genes: NZ_LN831024_1_1952 or NZ_LN831024_1_2220

23. 3 hydroxyacyl CoA dehydratase  3 hydroxy  11Z  octadecenyl CoA
   3 hydroxy 11Z octadecenyl CoA ⇌ H2O + Trans cis octadeca 2 11 dienoyl CoA  (cytosol)
   Genes: NZ_LN831024_1_1952 or NZ_LN831024_1_2220

24. Acyl CoA dehydrogenase  vaccenyl CoA
   FAD + Vaccenyl coenzyme A ⇌ FADH2 + Trans cis octadeca 2 11 dienoyl CoA  (cytosol)
   Genes: NZ_LN831024_1_2165

25. 3 hydroxyacyl CoA dehydratase  3 hydroxy  7Z  tetradecenyl CoA
   S 3 hydroxy 7Z tetradecenyl CoA ⇌ H2O + Trans cis tetradeca 2 7 dienoyl CoA  (cytosol)
   Genes: NZ_LN831024_1_1952 or NZ_LN831024_1_2220

26. Acyl CoA dehydrogenase  cis tetradec 7 enoyl CoA
   FAD + Tetradecenoyl-CoA (n-C14:1CoA) ⇌ FADH2 + Trans cis tetradeca 2 7 dienoyl CoA  (cytosol)
   Genes: NZ_LN831024_1_2165

27. 3 hydroxyacyl CoA dehydratase  3 hydroxy  5Z  dodedecenyl CoA
   S 3 hydroxy 5Z dodedecenyl CoA ⇌ Trans cis dodedeca 2 5 dienoyl CoA + H2O  (cytosol)
   Genes: NZ_LN831024_1_1952 or NZ_LN831024_1_2220

28. Acyl CoA dehydrogenase  cis dodedec 5 enoyl CoA  C121d5
   Cis dodedec 5 enoyl CoA + FAD + H+ ⇌ Trans cis dodedeca 2 5 dienoyl CoA + FADH2  (cytosol)
   Genes: NZ_LN831024_1_2165

29. 3 hydroxyacyl CoA dehydratase  3 hydroxy  7Z  hexadecenyl CoA
   S 3 hydroxy 7Z hexadecenyl CoA ⇌ H2O + Trans cis hexadeca 2 7 dienoyl CoA  (cytosol)
   Genes: NZ_LN831024_1_1952 or NZ_LN831024_1_2220

30. Acyl CoA dehydrogenase  cis hexadec 7 enoyl CoA
   FAD + Cis hexadec 7 enoyl CoA ⇌ FADH2 + Trans cis hexadeca 2 7 dienoyl CoA  (cytosol)
   Genes: NZ_LN831024_1_2165

31. 3 hydroxyacyl CoA dehydratase  3 hydroxy  5Z  tetradecenyl CoA
   3-hydroxy-(5Z)-dodecenoyl-CoA ⇌ H2O + Trans cis tetradeca 2 5 dienoyl CoA  (cytosol)
   Genes: NZ_LN831024_1_1952 or NZ_LN831024_1_2220

32. Acyl CoA dehydrogenase  cis tetradec 5 enoyl CoA
   FAD + Cis tetradec 5 enoyl CoATetradecenoyl CoA n C141d5CoA ⇌ FADH2 + Trans cis tetradeca 2 5 dienoyl CoA  (cytosol)
   Genes: NZ_LN831024_1_2165

33. 3 hydroxyacyl CoA dehydratase  3 hydroxy  6Z  octadecenyl CoA
   S 3 hydroxy 6Z octadecenyl CoA ⇌ H2O + Trans cis octadeca 2 6 dienoyl CoA  (cytosol)
   Genes: NZ_LN831024_1_1952 or NZ_LN831024_1_2220

34. Acyl CoA dehydrogenase  petroselenyl CoA
   FAD + Petroselenic coenzyme A + 2 H+ ⇌ FADH2 + Trans cis octadeca 2 6 dienoyl CoA  (cytosol)
   Genes: NZ_LN831024_1_2165

35. 3 hydroxyacyl CoA dehydratase  3 hydroxy  4Z  hexadecenyl CoA
   S 3 hydroxy 4Z hexadecenyl CoA ⇌ H2O + Trans cis hexadeca 2 4 dienoyl CoA  (cytosol)
   Genes: NZ_LN831024_1_1952 or NZ_LN831024_1_2220

36. Acyl CoA dehydrogenase  cis hexadec 4 enoyl CoA
   FAD + Cis hexadec 4 enoyl CoA + H+ ⇌ FADH2 + Trans cis hexadeca 2 4 dienoyl CoA  (cytosol)
   Genes: NZ_LN831024_1_2165

37. 3 hydroxyacyl CoA dehydratase  3 hydroxy  9Z 12Z  octadec dienyl CoA
   S 3 hydroxy 9Z 12Z octadecedienyl CoA ⇌ H2O + Trans cis cis octadeca 2 9 12 trienoyl CoA  (cytosol)
   Genes: NZ_LN831024_1_1952 or NZ_LN831024_1_2220

38. Acyl CoA dehydrogenase  linoleic coenzyme A
   FAD + Linoleic coenzyme A ⇌ FADH2 + Trans cis cis octadeca 2 9 12 trienoyl CoA + 2 H+  (cytosol)
   Genes: NZ_LN831024_1_2165

39. 3 hydroxyacyl CoA dehydratase  3 hydroxy  7Z 10Z  hexadec dienyl CoA
   3-hydroxy-(7Z,10Z)-hexadecadienoyl-CoA ⇌ H2O + Trans cis cis hexadeca 2 7 10 trienoyl CoA  (cytosol)
   Genes: NZ_LN831024_1_1952 or NZ_LN831024_1_2220

40. Acyl CoA dehydrogenase  cis cis hexadec 7 10 dienoyl CoA
   FAD + Cis cis hexadec 7 10 dienoyl CoA ⇌ FADH2 + Trans cis cis hexadeca 2 7 10 trienoyl CoA  (cytosol)
   Genes: NZ_LN831024_1_2165

41. 3 hydroxyacyl CoA dehydratase  3 hydroxy  5Z 8Z  tetradec dienyl CoA
   S 3 hydroxy 5Z 8Z tetradecedienyl CoA ⇌ H2O + Trans cis cis tetradec 2 5 8 trienoyl CoA  (cytosol)
   Genes: NZ_LN831024_1_1952 or NZ_LN831024_1_2220

42. Acyl CoA dehydrogenase  cis cis tetradec 5 8 dienoyl CoA
   FAD + Cis cis tetradec 5 8 dienoyl CoA ⇌ FADH2 + Trans cis cis tetradec 2 5 8 trienoyl CoA  (cytosol)
   Genes: NZ_LN831024_1_2165

43. 3 hydroxyacyl CoA dehydratase  3 hydroxy  6Z  dodedecenyl CoA
   S 3 hydroxy 6Z dodedecenyl CoA ⇌ Trans cis dodedec 2 6 dienoyl CoA + H2O  (cytosol)
   Genes: NZ_LN831024_1_1952 or NZ_LN831024_1_2220

44. 3 hydroxyacyl CoA dehydratase  3 hydroxy  4Z  decenyl CoA
   3 Hydroxy 4Z decenoyl CoA ⇌ 2 trans 4 cis decadienoyl CoA + H2O  (cytosol)
   Genes: NZ_LN831024_1_1952 or NZ_LN831024_1_2220

45. 2 4 dienoyl CoA reductase
   2 trans 4 cis decadienoyl CoA + H+ + NADPH → Trans-Dec-2-enoyl-CoA + NADP+  (cytosol)
   Genes: NZ_LN831024_1_1875

46. Acyl CoA dehydrogenase  4 cis decenoyl CoA
   4 cis decenoyl CoA + FAD + 2 H+ ⇌ 2 trans 4 cis decadienoyl CoA + FADH2  (cytosol)
   Genes: NZ_LN831024_1_2165

47. Fatty acid  CoA ligase  tetradecenoate, EC 6.2.1.3
   ATP + CoA + Tetradecenoate (n-C14:1) → AMP + Diphosphate + Tetradecenoyl-CoA (n-C14:1CoA)  (cytosol)
   Genes: NZ_LN831024_1_1667 or NZ_LN831024_1_1668

48. Fatty acid CoA ligase  octadecenoate transport via vectoral Co A coupling
   ATP [cytosol] + CoA [cytosol] + H+ [periplasm] + Vaccenic acid [periplasm] → AMP [cytosol] + H+ [cytosol] + Diphosphate [cytosol] + Vaccenyl coenzyme A [cytosol]
   Genes: NZ_LN831024_1_1667 or NZ_LN831024_1_1668 or NZ_LN831024_1_2449

49. Palmitoyl Coenzyme A Hydrolase
   H2O + Vaccenyl coenzyme A → CoA + H+ + Vaccenic acid  (cytosol)
   Genes: NZ_LN831024_1_1003

50. Fatty acid CoA ligase  petroselenic acid transport via vectoral Co A coupling
   ATP [cytosol] + CoA [cytosol] + H+ [periplasm] + Petroselaidic acid [periplasm] → AMP [cytosol] + H+ [cytosol] + Diphosphate [cytosol] + Petroselenic coenzyme A [cytosol]
   Genes: NZ_LN831024_1_1667 or NZ_LN831024_1_1668 or NZ_LN831024_1_2449

51. Fatty acid CoA ligase  linoleic acid transport via vectoral Co A coupling
   ATP [cytosol] + CoA [cytosol] + H+ [periplasm] + Linoleic acid (all cis C18:2) n-6 [periplasm] → AMP [cytosol] + H+ [cytosol] + Linoleic coenzyme A [cytosol] + Diphosphate [cytosol]
   Genes: NZ_LN831024_1_1667 or NZ_LN831024_1_1668 or NZ_LN831024_1_2449

52. Linoleoyl-CoA hydrolase (18:2(9Z,12Z)), EC 3.1.2.2
   H2O + Linoleic coenzyme A → CoA + H+ + Linoleic acid (all cis C18:2) n-6  (cytosol)
   Genes: NZ_LN831024_1_1003

53. Fatty acid  CoA ligase  hexanoate
   ATP + CoA + Hexanoate (n-C6:0) → AMP + Hexanoyl-CoA (n-C6:0CoA) + Diphosphate  (cytosol)
   Genes: NZ_LN831024_1_1667 or NZ_LN831024_1_1668

54. Fatty acid  CoA ligase  heptanoate transport via vectoral Co A coupling
   ATP [cytosol] + CoA [cytosol] + H+ [periplasm] + Heptanoate [periplasm] → AMP [cytosol] + H+ [cytosol] + Heptanoyl-COA [cytosol] + Diphosphate [cytosol]
   Genes: NZ_LN831024_1_1667 or NZ_LN831024_1_1668 or NZ_LN831024_1_2449

55. Acyl CoA dehydrogenase  heptanoyl CoA
   FAD + Heptanoyl-COA + 2 H+ ⇌ FADH2 + Hep 2 enoyl CoA  (cytosol)
   Genes: NZ_LN831024_1_2165

56. 3 hydroxyacyl CoA dehydratase  3 hydroxyheptanoyl CoA
   H2O + Hep 2 enoyl CoA ⇌ 3 Hydroxyheptanoyl CoA  (cytosol)
   Genes: NZ_LN831024_1_1952 or NZ_LN831024_1_2220

57. 3 hydroxyacyl CoA dehydrogenase   3 oxoheptaryl CoA
   3 Hydroxyheptanoyl CoA + NAD+ → 3 oxoheptanoyl CoA + H+ + NADH  (cytosol)
   Genes: NZ_LN831024_1_1952 or NZ_LN831024_1_2450

58. Acetyl CoA C acyltransferase  3 oxoheptaryl CoA
   3 oxoheptanoyl CoA + CoA → Acetyl-CoA + Pentanoyl-CoA  (cytosol)
   Genes: NZ_LN831024_1_1953 or NZ_LN831024_1_2451

59. Fatty acid CoA thioesterase  pentanoate
   H2O + Pentanoyl-CoA → CoA + H+ + Pentanoate  (cytosol)
   Genes: NZ_LN831024_1_1003

60. Fatty acid  CoA ligase  pentanoate
   ATP + CoA + Pentanoate → AMP + Diphosphate + Pentanoyl-CoA  (cytosol)
   Genes: NZ_LN831024_1_1667 or NZ_LN831024_1_1668

61. Fatty acid CoA thioesterase  heptanoate
   H2O + Heptanoyl-COA → CoA + H+ + Heptanoate  (cytosol)
   Genes: NZ_LN831024_1_1003

62. Acyl-CoA synthetase (7:0)
   ATP + CoA + Heptanoate → AMP + Heptanoyl-COA + Diphosphate  (cytosol)
   Genes: NZ_LN831024_1_1667 or NZ_LN831024_1_1668

63. Fatty acid  CoA ligase  nonanoic acid transport via vectoral Co A coupling
   ATP [cytosol] + CoA [cytosol] + H+ [periplasm] + Nonanoate [periplasm] → AMP [cytosol] + H+ [cytosol] + Nonanoyl CoA [cytosol] + Diphosphate [cytosol]
   Genes: NZ_LN831024_1_1667 or NZ_LN831024_1_1668 or NZ_LN831024_1_2449

64. Acyl CoA dehydrogenase  nonanoyl CoA
   FAD + Nonanoyl CoA ⇌ FADH2 + Nona 2 enoyl CoA + 2 H+  (cytosol)
   Genes: NZ_LN831024_1_2165

65. 3 hydroxyacyl CoA dehydratase  3 hydroxynonanoyl CoA
   H2O + Nona 2 enoyl CoA ⇌ 3 Hydroxynonanoyl CoA  (cytosol)
   Genes: NZ_LN831024_1_1952 or NZ_LN831024_1_2220

66. 3 hydroxyacyl CoA dehydrogenase  3 oxononaryl CoA
   3 Hydroxynonanoyl CoA + NAD+ → 3 Oxononanoyl CoA + H+ + NADH  (cytosol)
   Genes: NZ_LN831024_1_1952 or NZ_LN831024_1_2450

67. Acetyl CoA C acyltransferase  3 oxononaryl CoA
   3 Oxononanoyl CoA + CoA → Acetyl-CoA + Heptanoyl-COA  (cytosol)
   Genes: NZ_LN831024_1_1953 or NZ_LN831024_1_2451

68. Fatty acid CoA thioesterase  nonanoate
   H2O + Nonanoyl CoA → CoA + H+ + Nonanoate  (cytosol)
   Genes: NZ_LN831024_1_1003

69. Fatty acid  CoA ligase  nonanoic acid
   ATP + CoA + Nonanoate → AMP + Nonanoyl CoA + Diphosphate  (cytosol)
   Genes: NZ_LN831024_1_1667 or NZ_LN831024_1_1668

70. Fatty acid  CoA ligase  Phenyl decanoate transport via vectoral Co A coupling
   ATP [cytosol] + CoA [cytosol] + H+ [periplasm] + 10 Phenyldecanoic acid [periplasm] → AMP [cytosol] + H+ [cytosol] + Phenyl Decanoyl CoA Phe C100CoA [cytosol] + Diphosphate [cytosol]
   Genes: NZ_LN831024_1_1667 or NZ_LN831024_1_1668 or NZ_LN831024_1_2449

71. Acyl CoA dehydrogenase  Phenyldecanoyl CoA
   FAD + Phenyl Decanoyl CoA Phe C100CoA + 2 H+ ⇌ FADH2 + Phenyl deca 2 enoyl CoA  (cytosol)
   Genes: NZ_LN831024_1_2165 or NZ_LN831024_1_512

72. 3 hydroxyacyl CoA dehydratase  3 hydroxyphenyldecanoyl CoA
   H2O + Phenyl deca 2 enoyl CoA ⇌ 3 Hydroxyphenyldecanoyl CoA  (cytosol)
   Genes: NZ_LN831024_1_1952 or NZ_LN831024_1_2220

73. 3 hydroxyacyl CoA dehydrogenase  3 oxophenydecanoyl CoA
   3 Hydroxyphenyldecanoyl CoA + NAD+ → 3 Oxophenyldecanoyl CoA + H+ + NADH  (cytosol)
   Genes: NZ_LN831024_1_1952

74. Acetyl CoA C acyltransferase  3 oxophenyldecanoyl CoA
   3 Oxophenyldecanoyl CoA + CoA → Acetyl-CoA + Phenyl Octanoyl CoA Phe C80CoA  (cytosol)
   Genes: NZ_LN831024_1_1953

75. Acyl CoA dehydrogenase  Phenyloctanoyl CoA
   FAD + Phenyl Octanoyl CoA Phe C80CoA + 2 H+ ⇌ FADH2 + Phenyl octa 2 enoyl CoA  (cytosol)
   Genes: NZ_LN831024_1_2165 or NZ_LN831024_1_512

76. 3 hydroxyacyl CoA dehydratase  3 hydroxyphenyloctanoyl CoA
   H2O + Phenyl octa 2 enoyl CoA ⇌ 3 Hydroxyphenyloctanoyl CoA  (cytosol)
   Genes: NZ_LN831024_1_1952 or NZ_LN831024_1_2220

77. 3 hydroxyacyl CoA dehydrogenase  3 oxophenyoctanoyl CoA
   3 Hydroxyphenyloctanoyl CoA + NAD+ → 3 Oxophenyloctanoyl CoA + H+ + NADH  (cytosol)
   Genes: NZ_LN831024_1_1952

78. Acetyl CoA C acyltransferase  3 oxophenyloctanoyl CoA
   3 Oxophenyloctanoyl CoA + CoA → Acetyl-CoA + Phenyl Hexanoyl CoA Phe C160CoA  (cytosol)
   Genes: NZ_LN831024_1_1953

79. Acyl CoA dehydrogenase  Phenylhexanoyl CoA
   FAD + Phenyl Hexanoyl CoA Phe C160CoA + 2 H+ ⇌ FADH2 + Phenyl hexa 2 enoyl CoA  (cytosol)
   Genes: NZ_LN831024_1_2165 or NZ_LN831024_1_512

80. 3 hydroxyacyl CoA dehydratase  3 hydroxyphenylhexanoyl CoA
   H2O + Phenyl hexa 2 enoyl CoA ⇌ 3 Hydroxyphenylhexanoyl CoA  (cytosol)
   Genes: NZ_LN831024_1_1952 or NZ_LN831024_1_2220

81. 3 hydroxyacyl CoA dehydrogenase  3 oxophenyhexanoyl CoA
   3 Hydroxyphenylhexanoyl CoA + NAD+ → 3 Oxophenylhexanoyl CoA + H+ + NADH  (cytosol)
   Genes: NZ_LN831024_1_1952

82. Acetyl CoA C acyltransferase  3 oxophenylhexanoyl CoA
   3 Oxophenylhexanoyl CoA + CoA → Acetyl-CoA + 4 Phenyl butyryl CoA Phe C4CoA  (cytosol)
   Genes: NZ_LN831024_1_1953

83. Acyl CoA dehydrogenase  Phenylbutyryl CoA
   FAD + 4 Phenyl butyryl CoA Phe C4CoA + 2 H+ ⇌ FADH2 + 4 Phenyl but 2 enoyl CoA  (cytosol)
   Genes: NZ_LN831024_1_2165 or NZ_LN831024_1_512

84. 3 hydroxyacyl CoA dehydratase  3 hydroxyphenylbutyryl CoA
   H2O + 4 Phenyl but 2 enoyl CoA ⇌ 3 Hydroxyphenylbutanoyl CoA  (cytosol)
   Genes: NZ_LN831024_1_1952 or NZ_LN831024_1_2220

85. 3 hydroxyacyl CoA dehydrogenase  3 oxophenybutyryl CoA
   3 Hydroxyphenylbutanoyl CoA + NAD+ → 3 Oxophenylbutanoyl CoA + H+ + NADH  (cytosol)
   Genes: NZ_LN831024_1_1952

86. Acetyl CoA C acyltransferase  3 oxophenylbutyryl CoA
   3 Oxophenylbutanoyl CoA + CoA → Acetyl-CoA + Phenylacetyl-CoA  (cytosol)
   Genes: NZ_LN831024_1_1953

87. Fatty acid  CoA ligase  Phenyl pentanoate transport via vectoral Co A coupling
   ATP [cytosol] + CoA [cytosol] + H+ [periplasm] + 5 phenylvaleric acid [periplasm] → AMP [cytosol] + H+ [cytosol] + Diphosphate [cytosol] + Phenyl Pentanoyl CoA Phe C50CoA [cytosol]
   Genes: NZ_LN831024_1_1667 or NZ_LN831024_1_1668 or NZ_LN831024_1_2449

88. Acyl CoA dehydrogenase  Phenylpentanoyl CoA
   FAD + Phenyl Pentanoyl CoA Phe C50CoA + 2 H+ ⇌ FADH2 + Phenyl pent 2 enoyl CoA  (cytosol)
   Genes: NZ_LN831024_1_2165 or NZ_LN831024_1_512

89. 3 hydroxyacyl CoA dehydratase  3 hydroxyphenylpentanoyl CoA
   H2O + Phenyl pent 2 enoyl CoA ⇌ 3 Hydroxyphenylpentanoyl CoA  (cytosol)
   Genes: NZ_LN831024_1_1952 or NZ_LN831024_1_2220

90. 3 hydroxyacyl CoA dehydrogenase  3 oxophenypentanoyl CoA
   3 Hydroxyphenylpentanoyl CoA + NAD+ → 3 Oxophenylpentanoyl CoA + H+ + NADH  (cytosol)
   Genes: NZ_LN831024_1_1952

91. Acetyl CoA C acyltransferase  3 oxophenylpentaoyl CoA
   3 Oxophenylpentanoyl CoA + CoA → Acetyl-CoA + 3 Phenyl propionyl CoA Phe C30 CoA  (cytosol)
   Genes: NZ_LN831024_1_1953

92. Acyl CoA dehydrogenase  Phenylpropionyl CoA
   FAD + 3 Phenyl propionyl CoA Phe C30 CoA + 2 H+ ⇌ Cinnamoyl CoA + FADH2  (cytosol)
   Genes: NZ_LN831024_1_2165 or NZ_LN831024_1_512

93. Cinnamoyl CoA Hydrolase
   Cinnamoyl CoA + H2O → Trans-Cinnamate + CoA + H+  (cytosol)

94. Fatty acid  CoA ligase  Phenyl hexanoate transport via vectoral Co A coupling
   ATP [cytosol] + CoA [cytosol] + H+ [periplasm] + 6 Phenylhexanoic acid [periplasm] → AMP [cytosol] + H+ [cytosol] + Phenyl Hexanoyl CoA Phe C160CoA [cytosol] + Diphosphate [cytosol]
   Genes: NZ_LN831024_1_1667 or NZ_LN831024_1_1668 or NZ_LN831024_1_2449

95. Fatty acid  CoA ligase  Phenyl heptanoate transport via vectoral Co A coupling
   ATP [cytosol] + CoA [cytosol] + H+ [periplasm] + 7 Phenylheptanoic acid [periplasm] → AMP [cytosol] + H+ [cytosol] + Phenyl Heptanoyl CoA Phe C70CoA [cytosol] + Diphosphate [cytosol]
   Genes: NZ_LN831024_1_1667 or NZ_LN831024_1_1668 or NZ_LN831024_1_2449

96. Acyl CoA dehydrogenase  Phenylheptanoyl CoA
   FAD + Phenyl Heptanoyl CoA Phe C70CoA + 2 H+ ⇌ FADH2 + Phenyl hepta 2 enoyl CoA  (cytosol)
   Genes: NZ_LN831024_1_2165 or NZ_LN831024_1_512

97. 3 hydroxyacyl CoA dehydratase  3 hydroxyphenylheptanoyl CoA
   H2O + Phenyl hepta 2 enoyl CoA ⇌ 3 Hydroxyphenylheptanoyl CoA  (cytosol)
   Genes: NZ_LN831024_1_1952 or NZ_LN831024_1_2220

98. 3 hydroxyacyl CoA dehydrogenase  3 oxophenyheptanoyl CoA
   3 Hydroxyphenylheptanoyl CoA + NAD+ → 3 Oxophenylheptanoyl CoA + H+ + NADH  (cytosol)
   Genes: NZ_LN831024_1_1952

99. Acetyl CoA C acyltransferase  3 oxophenylheptanoyl CoA
   3 Oxophenylheptanoyl CoA + CoA → Acetyl-CoA + Phenyl Pentanoyl CoA Phe C50CoA  (cytosol)
   Genes: NZ_LN831024_1_1953

100. Fatty acid  CoA ligase  Phenyl octanoate transport via vectoral Co A coupling
   ATP [cytosol] + CoA [cytosol] + H+ [periplasm] + 8 Phenyloctanoic acid [periplasm] → AMP [cytosol] + H+ [cytosol] + Phenyl Octanoyl CoA Phe C80CoA [cytosol] + Diphosphate [cytosol]
   Genes: NZ_LN831024_1_1667 or NZ_LN831024_1_1668 or NZ_LN831024_1_2449

101. Fatty acid  CoA ligase  Phenyl nonanoate transport via vectoral Co A coupling
   ATP [cytosol] + CoA [cytosol] + H+ [periplasm] + 9 Phenylnonanoic acid [periplasm] → AMP [cytosol] + H+ [cytosol] + Phenyl nonanoyl CoA Phe C90CoA [cytosol] + Diphosphate [cytosol]
   Genes: NZ_LN831024_1_1667 or NZ_LN831024_1_1668 or NZ_LN831024_1_2449

102. Acyl CoA dehydrogenase  Phenylnonanoyl CoA
   FAD + Phenyl nonanoyl CoA Phe C90CoA + 2 H+ ⇌ FADH2 + Phenyl nona 2 enoyl CoA  (cytosol)
   Genes: NZ_LN831024_1_2165 or NZ_LN831024_1_512

103. 3 hydroxyacyl CoA dehydratase  3 hydroxyphenylnonanoyl CoA
   H2O + Phenyl nona 2 enoyl CoA ⇌ 3 Hydroxyphenylnonanoyl CoA  (cytosol)
   Genes: NZ_LN831024_1_1952 or NZ_LN831024_1_2220

104. 3 hydroxyacyl CoA dehydrogenase  3 oxophenynonanoyl CoA
   3 Hydroxyphenylnonanoyl CoA + NAD+ → 3 Oxophenylnonanoyl CoA + H+ + NADH  (cytosol)
   Genes: NZ_LN831024_1_1952

105. Acetyl CoA C acyltransferase  3 oxophenylnonanoyl CoA
   3 Oxophenylnonanoyl CoA + CoA → Acetyl-CoA + Phenyl Heptanoyl CoA Phe C70CoA  (cytosol)
   Genes: NZ_LN831024_1_1953

106. Fatty acid  CoA ligase  6 acetylthiohexanoate transport via vectoral Co A coupling
   6 acetylthiohexanoic acid [periplasm] + ATP [cytosol] + CoA [cytosol] + H+ [periplasm] → 6 Acetylthiohexanoyl CoA [cytosol] + AMP [cytosol] + H+ [cytosol] + Diphosphate [cytosol]
   Genes: NZ_LN831024_1_1667 or NZ_LN831024_1_1668 or NZ_LN831024_1_2449

107. Acyl CoA dehydrogenase  6 acetylthiohexanoyl CoA
   6 Acetylthiohexanoyl CoA + FAD + 2 H+ ⇌ 6 acetylthiohex 2 enoyl CoA + FADH2  (cytosol)
   Genes: NZ_LN831024_1_2165

108. 3 hydroxyacyl CoA dehydratase  3 hydroxy 6 acetylthiohexanoyl CoA
   6 acetylthiohex 2 enoyl CoA + H2O ⇌ 3 Hydroxy 6 acetylthiohexanoyl CoA  (cytosol)
   Genes: NZ_LN831024_1_1952 or NZ_LN831024_1_2220

109. 3 hydroxyacyl CoA dehydrogenase  3 oxo 6acetylthiohexanoyl CoA
   3 Hydroxy 6 acetylthiohexanoyl CoA + NAD+ → 3 Oxo 6 acetylthiohexanoyl CoA + H+ + NADH  (cytosol)
   Genes: NZ_LN831024_1_1952 or NZ_LN831024_1_2450

110. Acetyl CoA C acyltransferase  3 oxo 6 acetylthiohexanoyl CoA
   3 Oxo 6 acetylthiohexanoyl CoA + CoA → 4 Acetylthiobutanoyl CoA + Acetyl-CoA  (cytosol)
   Genes: NZ_LN831024_1_1953 or NZ_LN831024_1_2451

111. Acyl CoA dehydrogenase  4 acetylthiobutanoyl CoA
   4 Acetylthiobutanoyl CoA + FAD + 2 H+ ⇌ 4 acetylthiobut 2 enoyl CoA + FADH2  (cytosol)
   Genes: NZ_LN831024_1_2165

112. 3 hydroxyacyl CoA dehydratase  3 hydroxy 4 acetylthiobutanoyl CoA
   4 acetylthiobut 2 enoyl CoA + H2O ⇌ 3 Hydroxy 4 acetylthiobutanyl CoA  (cytosol)
   Genes: NZ_LN831024_1_1952 or NZ_LN831024_1_2220

113. 3 hydroxyacyl CoA dehydrogenase  3 oxo  11Z  octadecenyl CoA
   3 hydroxy 11Z octadecenyl CoA + NAD+ → 3 oxo 11Z octadecenyl CoA + H+ + NADH  (cytosol)
   Genes: NZ_LN831024_1_1952 or NZ_LN831024_1_2450

114. Acetyl CoA C acyltransferase  cis hexadec 9 enoyl CoA
   3 oxo 11Z octadecenyl CoA + CoA → Acetyl-CoA + Hexadecenoyl-CoA (n-C16:1CoA)  (cytosol)
   Genes: NZ_LN831024_1_1953 or NZ_LN831024_1_2451

115. 3 hydroxyacyl CoA dehydrogenase  3 oxo  9Z  hexadecenyl CoA
   S 3 hydroxy 9Z hexadecenyl CoA + NAD+ → 3 oxo 9Z hexadecenyl CoA + H+ + NADH  (cytosol)
   Genes: NZ_LN831024_1_1952 or NZ_LN831024_1_2450

116. Acetyl CoA C acyltransferase  cis tetradec 7 enoyl CoA
   3 oxo 9Z hexadecenyl CoA + CoA → Acetyl-CoA + Tetradecenoyl-CoA (n-C14:1CoA)  (cytosol)
   Genes: NZ_LN831024_1_1953 or NZ_LN831024_1_2451

117. 3 hydroxyacyl CoA dehydrogenase  3 oxo  7Z  tetradecenyl CoA
   S 3 hydroxy 7Z tetradecenyl CoA + NAD+ → 3 oxo 7Z tetradecenyl CoA + H+ + NADH  (cytosol)
   Genes: NZ_LN831024_1_1952 or NZ_LN831024_1_2450

118. Acetyl CoA C acyltransferase  cis dodedec 5 enoyl CoA  C121d5
   3 oxo 7Z tetradecenyl CoA + CoA → Acetyl-CoA + Cis dodedec 5 enoyl CoA  (cytosol)
   Genes: NZ_LN831024_1_1953 or NZ_LN831024_1_2451

119. 3 hydroxyacyl CoA dehydrogenase  3 oxo  5Z  dodedecenyl CoA
   S 3 hydroxy 5Z dodedecenyl CoA + NAD+ → 3 oxo 5Z dodedecenyl CoA + H+ + NADH  (cytosol)
   Genes: NZ_LN831024_1_1952 or NZ_LN831024_1_2450

120. Acetyl CoA C acyltransferase  cis dec 3 enoyl CoA  C101d3
   3 oxo 5Z dodedecenyl CoA + CoA → Acetyl-CoA + 1-decanoyl-CoA  (cytosol)
   Genes: NZ_LN831024_1_1953 or NZ_LN831024_1_2451

121. Decenyl coa cis trans isomerization  cis dec 3 enoyl CoA
   1-decanoyl-CoA → Trans-Dec-2-enoyl-CoA + H+  (cytosol)
   Genes: NZ_LN831024_1_1952

122. 3 hydroxyacyl CoA dehydrogenase  3 oxo  9Z  octadecenyl CoA
   S 3 hydroxy 9Z octadecenyl CoA + NAD+ → 3 oxo 9Z octadecenyl CoA + H+ + NADH  (cytosol)
   Genes: NZ_LN831024_1_1952 or NZ_LN831024_1_2450

123. Acetyl CoA C acyltransferase  cis hexadec 7 enoyl CoA
   3 oxo 9Z octadecenyl CoA + CoA → Acetyl-CoA + Cis hexadec 7 enoyl CoA  (cytosol)
   Genes: NZ_LN831024_1_1953 or NZ_LN831024_1_2451

124. 3 hydroxyacyl CoA dehydrogenase  3 oxo  7Z  hexadecenyl CoA
   S 3 hydroxy 7Z hexadecenyl CoA + NAD+ → 3 oxo 7Z hexadecenyl CoA + H+ + NADH  (cytosol)
   Genes: NZ_LN831024_1_1952 or NZ_LN831024_1_2450

125. Acetyl CoA C acyltransferase  cis tetradec 5 enoyl CoA
   3 oxo 7Z hexadecenyl CoA + CoA → Acetyl-CoA + Cis tetradec 5 enoyl CoATetradecenoyl CoA n C141d5CoA  (cytosol)
   Genes: NZ_LN831024_1_1953 or NZ_LN831024_1_2451

126. 3 hydroxyacyl CoA dehydrogenase  3 oxo  5Z  tetradecenyl CoA
   3-hydroxy-(5Z)-dodecenoyl-CoA + NAD+ → 3 oxo 5Z tetradecenyl CoA + H+ + NADH  (cytosol)
   Genes: NZ_LN831024_1_1952 or NZ_LN831024_1_2450

127. Acetyl CoA C acyltransferase  cis dodedec 3 enoyl CoA  C121d3
   3 oxo 5Z tetradecenyl CoA + CoA → Acetyl-CoA + Cis dodedec 3 enoyl CoAdodedecenoyl CoA n C121d3CoA  (cytosol)
   Genes: NZ_LN831024_1_1953 or NZ_LN831024_1_2451

128. Dodecenyl coa cis trans isomerization  cis dodec 3 enoyl CoA
   Cis dodedec 3 enoyl CoAdodedecenoyl CoA n C121d3CoA → Trans-Dodec-2-enoyl-CoA  (cytosol)
   Genes: NZ_LN831024_1_1952

129. 3 hydroxyacyl CoA dehydrogenase  3 oxo  6Z  octadecenyl CoA
   S 3 hydroxy 6Z octadecenyl CoA + NAD+ → 3 oxo 6Z octadecenyl CoA + H+ + NADH  (cytosol)
   Genes: NZ_LN831024_1_1952 or NZ_LN831024_1_2450

130. Acetyl CoA C acyltransferase  cis hexadec 4 enoyl CoA
   3 oxo 6Z octadecenyl CoA + CoA → Acetyl-CoA + Cis hexadec 4 enoyl CoA  (cytosol)
   Genes: NZ_LN831024_1_1953 or NZ_LN831024_1_2451

131. 3 hydroxyacyl CoA dehydrogenase  3 oxo  4Z  hexadecenyl CoA
   S 3 hydroxy 4Z hexadecenyl CoA + NAD+ → 3 oxo 4Z hexadecenyl CoA + H+ + NADH  (cytosol)
   Genes: NZ_LN831024_1_1952 or NZ_LN831024_1_2450

132. Acetyl CoA C acyltransferase  cis tetradec 2 enoyl CoA
   3 oxo 4Z hexadecenyl CoA + CoA → Acetyl-CoA + Cis tetradec 2 enoyl CoATetradecenoyl CoA n C141 2Z CoA  (cytosol)
   Genes: NZ_LN831024_1_1953 or NZ_LN831024_1_2451

133. Cis trans enoyl CoA isomerase  cis tetradec 2 enoyl CoA
   Cis tetradec 2 enoyl CoATetradecenoyl CoA n C141 2Z CoA ⇌ Trans-Tetradec-2-enoyl-CoA  (cytosol)

134. 3 hydroxyacyl CoA dehydrogenase  3 oxo  9Z 12Z  octadec dienyl CoA
   S 3 hydroxy 9Z 12Z octadecedienyl CoA + NAD+ → 3 oxo 9Z 12Z octadec dienyl CoA + H+ + NADH  (cytosol)
   Genes: NZ_LN831024_1_1952 or NZ_LN831024_1_2450

135. Acetyl CoA C acyltransferase  cis cis hexadec 7 10 dienoyl CoA
   3 oxo 9Z 12Z octadec dienyl CoA + CoA → Acetyl-CoA + Cis cis hexadec 7 10 dienoyl CoA  (cytosol)
   Genes: NZ_LN831024_1_1953 or NZ_LN831024_1_2451

136. 3 hydroxyacyl CoA dehydrogenase  3 oxo  7Z 10Z  hexadec dienyl CoA
   3-hydroxy-(7Z,10Z)-hexadecadienoyl-CoA + NAD+ → 3-oxo-(7Z,10Z)-hexadecadienoyl-CoA + H+ + NADH  (cytosol)
   Genes: NZ_LN831024_1_1952 or NZ_LN831024_1_2450

137. Acetyl CoA C acyltransferase  cis cis tetradec 5 8 dienoyl CoA
   3-oxo-(7Z,10Z)-hexadecadienoyl-CoA + CoA → Acetyl-CoA + Cis cis tetradec 5 8 dienoyl CoA  (cytosol)
   Genes: NZ_LN831024_1_1953 or NZ_LN831024_1_2451

138. 3 hydroxyacyl CoA dehydrogenase  3 oxo  5Z 8Z  tetradec dienyl CoA
   S 3 hydroxy 5Z 8Z tetradecedienyl CoA + NAD+ → 3 oxo 5Z 8Z tetradec dienyl CoA + H+ + NADH  (cytosol)
   Genes: NZ_LN831024_1_1952 or NZ_LN831024_1_2450

139. Acetyl CoA C acyltransferase  cis cis dodedec 3 6 dienoyl CoA
   3 oxo 5Z 8Z tetradec dienyl CoA + CoA → Acetyl-CoA + Cis cis dodedec 3 6 dienoyl CoA  (cytosol)
   Genes: NZ_LN831024_1_1953 or NZ_LN831024_1_2451

140. Cis trans isomerization  cis trans isomerization  3Z 6Z dodec dienoyl CoA
   Cis cis dodedec 3 6 dienoyl CoA → Trans cis dodedec 2 6 dienoyl CoA  (cytosol)
   Genes: NZ_LN831024_1_1952

141. 3 hydroxyacyl CoA dehydrogenase  3 oxo  6Z  dodedecenyl CoA
   S 3 hydroxy 6Z dodedecenyl CoA + NAD+ → 3 oxo 6Z dodedecenyl CoA + H+ + NADH  (cytosol)
   Genes: NZ_LN831024_1_1952 or NZ_LN831024_1_2450

142. Acetyl CoA C acyltransferase  4 cis decenoyl CoA
   3 oxo 6Z dodedecenyl CoA + CoA → Acetyl-CoA + 4 cis decenoyl CoA  (cytosol)
   Genes: NZ_LN831024_1_1953 or NZ_LN831024_1_2451

143. 3 hydroxyacyl CoA dehydrogenase  3 oxo  4Z  decenyl CoA
   3 Hydroxy 4Z decenoyl CoA + NAD+ → 3 oxo 4Z decenoyl CoA + H+ + NADH  (cytosol)
   Genes: NZ_LN831024_1_1952 or NZ_LN831024_1_2450

144. PLCD
   H2O + Phosphatidyl 1D myo inositol → 1,2-Diacyl-sn-glycerol (dihexadecanoyl, n-C16:0) + H+ + 1D-myo-Inositol 1-phosphate  (cytosol)

Subsystem: Fatty Acid Metabolism